DNA replication - Alteromonas mediterranea U4
KEGG pathway amal03030
Organism: Alteromonas mediterranea U4 (Prokaryotes > Bacteria > other Gammaproteobacteria > Alteromonas)
Derived from the reference map by orthology, which does not show that the pathway is active here.
Class: Genetic Information Processing > Replication and repair

Genes
  I607_07870: DNA polymerase III subunit epsilon [K02342; EC 2.7.7.7]
  I607_16500: DNA polymerase [K02342; EC 2.7.7.7]
  I607_04665: DNA polymerase III subunit alpha [K02337; EC 2.7.7.7]
  I607_12405: DNA polymerase III subunits gamma and tau [K02343; EC 2.7.7.7]
  I607_08045: DNA polymerase III subunit delta [K02341; EC 2.7.7.7]
  I607_08650: DNA polymerase III subunit delta [K02340; EC 2.7.7.7]
  I607_15265: DNA polymerase III subunit chi [K02339; EC 2.7.7.7]
  I607_00010: DNA polymerase III subunit beta [K02338; EC 2.7.7.7]
  I607_17805: replicative DNA helicase [K02314; EC 5.6.2.3]
  I607_03355: DNA primase [K02316; EC 2.7.7.101]
  I607_01105: single-strand binding protein [K03111]
  rnhA (I607_07865): ribonuclease H [K03469; EC 3.1.26.4]
  I607_04660: ribonuclease HII [K03470; EC 3.1.26.4]
  I607_00070: DNA polymerase I [K02335; EC 2.7.7.7]
  I607_09035: NAD-dependent DNA ligase [K01972; EC 6.5.1.2]
  I607_18360: DNA polymerase III subunit epsilon [K02342; EC 2.7.7.7]
